EMBL GEMs Mycobacterium abscessus: Fatty Acid Metabolism
Organism: Mycobacterium abscessus
11 reactions and 10 genes.
The model file names no subsystems; reactions are grouped by the subsystem or pathway that their identifiers have in BiGG, VMH, KEGG or MetaCyc, so a group may be only a fragment of its pathway.

1. Palmitoyl CoA desaturase  n C160CoA   n C161CoA, EC 1.14.19.1
   H+ + Nicotinamide adenine dinucleotide phosphate - reduced + O2 + Palmitoyl-CoA (n-C16:0CoA) => 2 H2O + Hexadecenoyl-CoA (n-C16:1CoA) + Nicotinamide adenine dinucleotide phosphate  (cytosol)
   Genes: YP_001702883.1

2. Stearoyl CoA desaturase  n C180CoA   n C181CoA, EC 1.14.19.1
   H+ + Nicotinamide adenine dinucleotide phosphate - reduced + O2 + Stearoyl-CoA (n-C18:0CoA) => 2 H2O + Nicotinamide adenine dinucleotide phosphate + Octadecenoyl-CoA (n-C18:1CoA)  (cytosol)
   Genes: YP_001701504.1 or YP_001701979.1

3. FAO10
   ATP + 9 Coenzyme A + 7 Flavin adenine dinucleotide oxidized + 8 H2O + 8 Nicotinamide adenine dinucleotide + Octadecenoate (n-C18:1) => 9 Acetyl-CoA + AMP + 7 Flavin adenine dinucleotide reduced + 8 H+ + 8 Nicotinamide adenine dinucleotide - reduced + Diphosphate  (cytosol)
   Genes: YP_001701598.1 and YP_001701599.1 and YP_001702203.1 and YP_001704821.1

4. FAO11
   ATP + 8 Coenzyme A + 6 Flavin adenine dinucleotide oxidized + 7 H2O + Hexadecenoate (n-C16:1) + 7 Nicotinamide adenine dinucleotide => 8 Acetyl-CoA + AMP + 6 Flavin adenine dinucleotide reduced + 7 H+ + 7 Nicotinamide adenine dinucleotide - reduced + Diphosphate  (cytosol)
   Genes: YP_001701598.1 and YP_001701599.1 and YP_001702203.1 and YP_001704821.1

5. Fatty acid oxidation (n-C16:0)
   ATP + 8 Coenzyme A + 7 Flavin adenine dinucleotide oxidized + 7 H2O + Hexadecanoate (n-C16:0) + 7 Nicotinamide adenine dinucleotide => 8 Acetyl-CoA + AMP + 7 Flavin adenine dinucleotide reduced + 7 H+ + 7 Nicotinamide adenine dinucleotide - reduced + Diphosphate  (cytosol)
   Genes: YP_001701598.1 and YP_001701599.1 and YP_001702203.1 and YP_001704821.1

6. Fatty acid oxidation (octadecanoate)
   ATP + 9 Coenzyme A + 8 Flavin adenine dinucleotide oxidized + 8 H2O + 8 Nicotinamide adenine dinucleotide + Octadecanoate (n-C18:0) => 9 Acetyl-CoA + AMP + 8 Flavin adenine dinucleotide reduced + 8 H+ + 8 Nicotinamide adenine dinucleotide - reduced + Diphosphate  (cytosol)
   Genes: YP_001701598.1 and YP_001701599.1 and YP_001702203.1 and YP_001704821.1

7. Fatty acid synthase  n C140, EC 2.3.1.85
   Dodecanoate (n-C12:0) + 3 H+ + Malonyl-CoA + 2 Nicotinamide adenine dinucleotide phosphate - reduced => CO2 + Coenzyme A + H2O + 2 Nicotinamide adenine dinucleotide phosphate + Tetradecanoate (n-C14:0)  (cytosol)
   Genes: YP_001701883.1

8. Fatty acid oxidation (tetradecanoate)
   ATP + 7 Coenzyme A + 6 Flavin adenine dinucleotide oxidized + 6 H2O + 6 Nicotinamide adenine dinucleotide + Tetradecanoate (n-C14:0) => 7 Acetyl-CoA + AMP + 6 Flavin adenine dinucleotide reduced + 6 H+ + 6 Nicotinamide adenine dinucleotide - reduced + Diphosphate  (cytosol)
   Genes: YP_001701598.1 and YP_001701599.1 and YP_001702203.1 and YP_001704821.1

9. FAS200
   3 H+ + Malonyl-CoA + 2 Nicotinamide adenine dinucleotide phosphate - reduced + Octadecanoate (n-C18:0) => CO2 + Coenzyme A + H2O + 2 Nicotinamide adenine dinucleotide phosphate + Arachidic acid  (cytosol)

10. Malonyl-CoA Decarboxylase cytoplasmic, EC 4.1.1.9
   H+ + Malonyl-CoA => Acetyl-CoA + CO2  (cytosol)
   Genes: YP_001703856.1

11. PLCD
   H2O + Phosphatidyl 1D myo inositol => 1,2-Diacyl-sn-glycerol (dihexadecanoyl, n-C16:0) + H+ + 1D-myo-Inositol 1-phosphate  (cytosol)
   Genes: YP_001701308.1